Biosynthesis of amino acids - Methanobrevibacter ruminantium
KEGG pathway mru01230
Organism: Methanobrevibacter ruminantium (Prokaryotes > Archaea > Methanobacteriota > Methanobrevibacter)
Projected from a reference pathway through KEGG orthologs, so not all of it need apply to this organism.
Class: Pathway map

This map presents a modular architecture of the biosynthesis pathways of twenty amino acids, which may be viewed as consisting of the core part and its extensions. The core part is the KEGG module for conversion of three-carbon compounds from glyceraldehyde-3P to pyruvate, together with the pathways around serine and glycine. This KEGG module is the most conserved one in the KEGG MODULE database and is found in almost all the completely sequenced genomes. The extensions are the pathways containing the reaction modules RM001, RM033, RM032, and RM002 for biosynthesis of branched-chain amino acids (left) and basic amino acids (bottom), and the pathways for biosynthesis of histidine and aromatic amino acids (top right). It is interesting to note that the so-called essential amino acids that cannot be synthesized in human and other organisms generally appear in these extensions. Furthermore, the bottom extension of basic amino acids appears to be most divergent containing multiple pathways for lysine biosynthesis and multiple gene sets for arginine biosynthesis.

## Valine/isoleucine biosynthesis, pyruvate => valine / 2-oxobutanoate => isoleucine (module M00019, complete in this genome)
(1) Pyruvate => (S)-2-Acetolactate. (S)-2-Acetolactate + CO2 <=> 2 Pyruvate (R00226, EC 2.2.1.6). Catalysed by acetolactate synthase I/II/III large subunit: ilvB1 (mru_0410), ilvB2 (mru_2112); acetolactate synthase I/III small subunit: ilvN (mru_2111).
(2) (S)-2-Acetolactate <=> 3-Hydroxy-3-methyl-2-oxobutanoic acid (R05071, EC 1.1.1.86). Catalysed by ketol-acid reductoisomerase: ilvC (mru_2110).
(3) 3-Hydroxy-3-methyl-2-oxobutanoic acid => (R)-2,3-Dihydroxy-3-methylbutanoate. (R)-2,3-Dihydroxy-3-methylbutanoate + NADP+ <=> 3-Hydroxy-3-methyl-2-oxobutanoic acid + NADPH + H+ (R04440, EC 1.1.1.86). Catalysed by ketol-acid reductoisomerase: ilvC.
- Alternative to steps 2-3: (S)-2-Acetolactate => (R)-2,3-Dihydroxy-3-methylbutanoate. (R)-2,3-Dihydroxy-3-methylbutanoate + NADP+ <=> (S)-2-Acetolactate + NADPH + H+ (R04439, EC 1.1.1.86). Catalysed by ketol-acid reductoisomerase: ilvC.
(4) (R)-2,3-Dihydroxy-3-methylbutanoate => 3-Methyl-2-oxobutanoic acid. (R)-2,3-Dihydroxy-3-methylbutanoate <=> 3-Methyl-2-oxobutanoic acid + H2O (R04441, EC 4.2.1.9). Catalysed by dihydroxy-acid dehydratase: ilvD (mru_2119).
(5) 3-Methyl-2-oxobutanoic acid <=> L-Valine. L-Valine + 2-Oxoglutarate <=> 3-Methyl-2-oxobutanoic acid + L-Glutamate (R01214, EC 2.6.1.42). Catalysed by branched-chain amino acid aminotransferase: ilvE (mru_2107).
(6) New starting compound: 2-Oxobutanoate => (S)-2-Aceto-2-hydroxybutanoate. Pyruvate + 2-Oxobutanoate <=> (S)-2-Aceto-2-hydroxybutanoate + CO2 (R08648, EC 2.2.1.6). Catalysed by acetolactate synthase I/II/III large subunit: ilvB1, ilvB2; acetolactate synthase I/III small subunit: ilvN.
(7) (S)-2-Aceto-2-hydroxybutanoate <=> (R)-3-Hydroxy-3-methyl-2-oxopentanoate (R05069, EC 1.1.1.86). Catalysed by ketol-acid reductoisomerase: ilvC.
(8) (R)-3-Hydroxy-3-methyl-2-oxopentanoate => (R)-2,3-Dihydroxy-3-methylpentanoate. (R)-2,3-Dihydroxy-3-methylpentanoate + NADP+ <=> (R)-3-Hydroxy-3-methyl-2-oxopentanoate + NADPH + H+ (R05068, EC 1.1.1.86). Catalysed by ketol-acid reductoisomerase: ilvC.
(9) (R)-2,3-Dihydroxy-3-methylpentanoate => (S)-3-Methyl-2-oxopentanoic acid. (R)-2,3-Dihydroxy-3-methylpentanoate <=> (S)-3-Methyl-2-oxopentanoic acid + H2O (R05070, EC 4.2.1.9). Catalysed by dihydroxy-acid dehydratase: ilvD.
(10) (S)-3-Methyl-2-oxopentanoic acid <=> L-Isoleucine. L-Isoleucine + 2-Oxoglutarate <=> (S)-3-Methyl-2-oxopentanoic acid + L-Glutamate (R02199, EC 2.6.1.42). Catalysed by branched-chain amino acid aminotransferase: ilvE.

## Lysine biosynthesis, DAP aminotransferase pathway, aspartate => lysine (module M00527, complete in this genome)
(1) L-Aspartate => 4-Phospho-L-aspartate. ATP + L-Aspartate <=> ADP + 4-Phospho-L-aspartate (R00480, EC 2.7.2.4). Catalysed by aspartate kinase: ask (mru_1672).
(2) 4-Phospho-L-aspartate => L-Aspartate 4-semialdehyde. L-Aspartate 4-semialdehyde + Orthophosphate + NADP+ <=> 4-Phospho-L-aspartate + NADPH + H+ (R02291, EC 1.2.1.11). Catalysed by aspartate-semialdehyde dehydrogenase: asd (mru_1669).
(3) L-Aspartate 4-semialdehyde => (2S,4S)-4-Hydroxy-2,3,4,5-tetrahydrodipicolinate. L-Aspartate 4-semialdehyde + Pyruvate <=> (2S,4S)-4-Hydroxy-2,3,4,5-tetrahydrodipicolinate + H2O (R10147, EC 4.3.3.7). Catalysed by 4-hydroxy-tetrahydrodipicolinate synthase: dapA (mru_1671).
(4) (2S,4S)-4-Hydroxy-2,3,4,5-tetrahydrodipicolinate => 2,3,4,5-Tetrahydrodipicolinate. 2,3,4,5-Tetrahydrodipicolinate + NAD+ + H2O <=> (2S,4S)-4-Hydroxy-2,3,4,5-tetrahydrodipicolinate + NADH + H+ (R04198, EC 1.17.1.8). Catalysed by 4-hydroxy-tetrahydrodipicolinate reductase: dapB (mru_1670). Alternatively: 2,3,4,5-Tetrahydrodipicolinate + NADP+ + H2O <=> (2S,4S)-4-Hydroxy-2,3,4,5-tetrahydrodipicolinate + NADPH + H+ (R04199, EC 1.17.1.8). Catalysed by 4-hydroxy-tetrahydrodipicolinate reductase: dapB.
(5) 2,3,4,5-Tetrahydrodipicolinate => LL-2,6-Diaminoheptanedioate. LL-2,6-Diaminoheptanedioate + 2-Oxoglutarate <=> 2,3,4,5-Tetrahydrodipicolinate + L-Glutamate + H2O (R07613, EC 2.6.1.83). Catalysed by LL-diaminopimelate aminotransferase: dapL (mru_0941).
(6) LL-2,6-Diaminoheptanedioate <=> meso-2,6-Diaminoheptanedioate (R02735, EC 5.1.1.7). Catalysed by diaminopimelate epimerase: dapF (mru_0153).
(7) meso-2,6-Diaminoheptanedioate => L-Lysine. meso-2,6-Diaminoheptanedioate <=> L-Lysine + CO2 (R00451, EC 4.1.1.20). Catalysed by diaminopimelate decarboxylase: lysA (mru_0152).

## Glycolysis, core module involving three-carbon compounds (module M00002, complete in this genome)
(1) Glycerone phosphate <=> D-Glyceraldehyde 3-phosphate. D-Glyceraldehyde 3-phosphate <=> Glycerone phosphate (R01015, EC 5.3.1.1). Catalysed by triosephosphate isomerase (TIM): tpiA (mru_1822).
(2) D-Glyceraldehyde 3-phosphate <=> 3-Phospho-D-glyceroyl phosphate. D-Glyceraldehyde 3-phosphate + Orthophosphate + NAD+ <=> 3-Phospho-D-glyceroyl phosphate + NADH + H+ (R01061, EC 1.2.1.59). Catalysed by glyceraldehyde-3-phosphate dehydrogenase (NAD(P)+) (phosphorylating): gap (mru_1856). Alternatively: D-Glyceraldehyde 3-phosphate + Orthophosphate + NADP+ <=> 3-Phospho-D-glyceroyl phosphate + NADPH + H+ (R01063, EC 1.2.1.59). Catalysed by glyceraldehyde-3-phosphate dehydrogenase (NAD(P)+) (phosphorylating): gap.
(3) 3-Phospho-D-glyceroyl phosphate <=> 3-Phospho-D-glycerate. ATP + 3-Phospho-D-glycerate <=> ADP + 3-Phospho-D-glyceroyl phosphate (R01512, EC 2.7.2.3). Catalysed by phosphoglycerate kinase: pgk (mru_1821).
(4) 3-Phospho-D-glycerate <=> 2-Phospho-D-glycerate. 2-Phospho-D-glycerate <=> 3-Phospho-D-glycerate (R01518, EC 5.4.2.12). Catalysed by 2,3-bisphosphoglycerate-independent phosphoglycerate mutase: apgM1 (mru_0459), apgM2 (mru_1139).
(5) 2-Phospho-D-glycerate <=> Phosphoenolpyruvate. 2-Phospho-D-glycerate <=> Phosphoenolpyruvate + H2O (R00658, EC 4.2.1.11). Catalysed by enolase 1/2/3: eno (mru_0914).
(6) Phosphoenolpyruvate => Pyruvate. ATP + Pyruvate <=> ADP + Phosphoenolpyruvate (R00200, EC 2.7.1.40). Catalysed by pyruvate kinase: pykA (mru_0635).

## Tryptophan biosynthesis, chorismate => tryptophan (module M00023, complete in this genome)
(1) Chorismate => Anthranilate. Chorismate + Ammonia <=> Anthranilate + Pyruvate + H2O (R00985, EC 4.1.3.27). Catalysed by anthranilate synthase component I: trpE (mru_0208); anthranilate synthase component II: trpG (mru_0209). Alternatively: Chorismate + L-Glutamine <=> Anthranilate + Pyruvate + L-Glutamate (R00986, EC 4.1.3.27). Catalysed by anthranilate synthase component I: trpE; anthranilate synthase component II: trpG.
(2) Anthranilate => N-(5-Phospho-D-ribosyl)anthranilate. N-(5-Phospho-D-ribosyl)anthranilate + Diphosphate <=> Anthranilate + 5-Phospho-alpha-D-ribose 1-diphosphate (R01073, EC 2.4.2.18). Catalysed by anthranilate phosphoribosyltransferase: trpD (mru_0210).
(3) N-(5-Phospho-D-ribosyl)anthranilate <=> 1-(2-Carboxyphenylamino)-1-deoxy-D-ribulose 5-phosphate (R03509, EC 5.3.1.24). Catalysed by phosphoribosylanthranilate isomerase: trpF (mru_0212).
(4) 1-(2-Carboxyphenylamino)-1-deoxy-D-ribulose 5-phosphate => Indoleglycerol phosphate. 1-(2-Carboxyphenylamino)-1-deoxy-D-ribulose 5-phosphate <=> Indoleglycerol phosphate + CO2 + H2O (R03508, EC 4.1.1.48). Catalysed by indole-3-glycerol phosphate synthase: trpC (mru_0211).
(5) Indoleglycerol phosphate => L-Tryptophan. L-Serine + Indoleglycerol phosphate <=> L-Tryptophan + D-Glyceraldehyde 3-phosphate + H2O (R02722, EC 4.2.1.20). Catalysed by tryptophan synthase alpha chain: trpA (mru_0214); tryptophan synthase beta chain: trpB1 (mru_0213); tryptophan synthase beta chain: trpB2 (mru_2159).

## Ornithine biosynthesis, glutamate => ornithine (module M00028, complete in this genome)
(1) L-Glutamate => N-Acetyl-L-glutamate. Acetyl-CoA + L-Glutamate <=> CoA + N-Acetyl-L-glutamate (R00259, EC 2.3.1.1). Catalysed by glutamate N-acetyltransferase / amino-acid N-acetyltransferase: argJ (mru_1023).
(2) N-Acetyl-L-glutamate => N-Acetyl-L-glutamate 5-phosphate. ATP + N-Acetyl-L-glutamate <=> ADP + N-Acetyl-L-glutamate 5-phosphate (R02649, EC 2.7.2.8). Catalysed by acetylglutamate kinase: argB (mru_1029).
(3) N-Acetyl-L-glutamate 5-phosphate => N-Acetyl-L-glutamate 5-semialdehyde. N-Acetyl-L-glutamate 5-semialdehyde + Orthophosphate + NADP+ <=> N-Acetyl-L-glutamate 5-phosphate + NADPH + H+ (R03443, EC 1.2.1.38). Catalysed by N-acetyl-gamma-glutamyl-phosphate reductase: argC (mru_1719).
(4) N-Acetyl-L-glutamate 5-semialdehyde => N-Acetylornithine. N-Acetylornithine + 2-Oxoglutarate <=> N-Acetyl-L-glutamate 5-semialdehyde + L-Glutamate (R02283, EC 2.6.1.11). Catalysed by acetylornithine/N-succinyldiaminopimelate aminotransferase: argD (mru_0149).
(5) N-Acetylornithine => L-Ornithine. N-Acetylornithine + L-Glutamate <=> L-Ornithine + N-Acetyl-L-glutamate (R02282, EC 2.3.1.35). Catalysed by glutamate N-acetyltransferase / amino-acid N-acetyltransferase: argJ.

## Isoleucine biosynthesis, pyruvate => 2-oxobutanoate (module M00535, complete in this genome)
(1) Pyruvate => (R)-2-Methylmalate. Acetyl-CoA + Pyruvate + H2O <=> (R)-2-Methylmalate + CoA (R07399, EC 2.3.3.21). Catalysed by (R)-citramalate synthase: cimA (mru_1414).
(2) (R)-2-Methylmalate => 2-Methylmaleate. (R)-2-Methylmalate <=> 2-Methylmaleate + H2O (R03896, EC 4.2.1.35). Catalysed by 3-isopropylmalate/(R)-2-methylmalate dehydratase large subunit: leuC (mru_0105); 3-isopropylmalate/(R)-2-methylmalate dehydratase small subunit: leuD (mru_0104).
(3) 2-Methylmaleate => D-erythro-3-Methylmalate. 2-Methylmaleate + H2O <=> D-erythro-3-Methylmalate (R03898, EC 4.2.1.35). Catalysed by 3-isopropylmalate/(R)-2-methylmalate dehydratase large subunit: leuC; 3-isopropylmalate/(R)-2-methylmalate dehydratase small subunit: leuD.
(4) D-erythro-3-Methylmalate => 2-Oxobutanoate. 2-Oxobutanoate + CO2 + NADH + H+ <=> D-erythro-3-Methylmalate + NAD+ (R00994, EC 1.1.1.85). Catalysed by 3-isopropylmalate dehydrogenase: leuB (mru_0103).

## Pentose phosphate pathway, archaea, fructose-6P => ribose-5P (module M00580, complete in this genome)
(1) D-Fructose 6-phosphate <=> D-arabino-Hex-3-ulose 6-phosphate. D-arabino-Hex-3-ulose 6-phosphate <=> D-Fructose 6-phosphate (R05339, EC 5.3.1.27). Catalysed by 6-phospho-3-hexuloisomerase: phi1 (mru_0250), phi2 (mru_1310).
(2) D-arabino-Hex-3-ulose 6-phosphate <=> D-Ribulose 5-phosphate. D-Ribulose 5-phosphate + Formaldehyde <=> D-arabino-Hex-3-ulose 6-phosphate (R05338, EC 4.1.2.43). Catalysed by 3-hexulose-6-phosphate synthase: mru_0712; bifunctional enzyme Fae/Hps: mru_2131.
(3) D-Ribulose 5-phosphate <=> D-Ribose 5-phosphate. D-Ribose 5-phosphate <=> D-Ribulose 5-phosphate (R01056, EC 5.3.1.6). Catalysed by ribose 5-phosphate isomerase A: rpiA (mru_0957).

## Arginine biosynthesis, ornithine => arginine (module M00844, complete in this genome)
(1) Carbamoyl phosphate + L-Ornithine => L-Citrulline. Carbamoyl phosphate + L-Ornithine <=> Orthophosphate + L-Citrulline (R01398, EC 2.1.3.3). Catalysed by ornithine carbamoyltransferase: argF (mru_2115).
(2) L-Citrulline + L-Aspartate => N-(L-Arginino)succinate. ATP + L-Citrulline + L-Aspartate <=> AMP + Diphosphate + N-(L-Arginino)succinate (R01954, EC 6.3.4.5). Catalysed by argininosuccinate synthase: argG (mru_2017).
(3) N-(L-Arginino)succinate => L-Arginine + Fumarate. N-(L-Arginino)succinate <=> Fumarate + L-Arginine (R01086, EC 4.3.2.1). Catalysed by argininosuccinate lyase: argH (mru_1476).

## Cysteine biosynthesis, serine => cysteine (module M00021, complete in this genome)
(1) L-Serine => O-Acetyl-L-serine. L-Serine + Acetyl-CoA <=> O-Acetyl-L-serine + CoA (R00586, EC 2.3.1.30). Catalysed by serine O-acetyltransferase: cysE (mru_1573).
(2) O-Acetyl-L-serine + Hydrogen sulfide => L-Cysteine. O-Acetyl-L-serine + Hydrogen sulfide <=> L-Cysteine + Acetate (R00897, EC 2.5.1.47). Catalysed by cysteine synthase: cysKM1 (mru_1574), cysKM2 (mru_2096).

## Histidine biosynthesis, PRPP => histidine (module M00026, partly present)
(1) 5-Phospho-alpha-D-ribose 1-diphosphate => 1-(5-Phospho-D-ribosyl)-ATP. 1-(5-Phospho-D-ribosyl)-ATP + Diphosphate <=> ATP + 5-Phospho-alpha-D-ribose 1-diphosphate (R01071, EC 2.4.2.17). Catalysed by ATP phosphoribosyltransferase: hisG1 (mru_0010), hisG2 (mru_1050).
(2) 1-(5-Phospho-D-ribosyl)-ATP => Phosphoribosyl-AMP. 1-(5-Phospho-D-ribosyl)-ATP + H2O <=> Phosphoribosyl-AMP + Diphosphate (R04035, EC 3.6.1.31). Catalysed by phosphoribosyl-ATP pyrophosphohydrolase: hisE (mru_2031).
(3) Phosphoribosyl-AMP => 5-(5-Phospho-D-ribosylaminoformimino)-1-(5-phosphoribosyl)-imidazole-4-carboxamide. Phosphoribosyl-AMP + H2O <=> 5-(5-Phospho-D-ribosylaminoformimino)-1-(5-phosphoribosyl)-imidazole-4-carboxamide (R04037, EC 3.5.4.19). Catalysed by phosphoribosyl-AMP cyclohydrolase: hisI (mru_1249).
(4) 5-(5-Phospho-D-ribosylaminoformimino)-1-(5-phosphoribosyl)-imidazole-4-carboxamide <=> N-(5'-Phospho-D-1'-ribulosylformimino)-5-amino-1-(5''-phospho-D-ribosyl)-4-imidazolecarboxamide (R04640, EC 5.3.1.16). Catalysed by phosphoribosylformimino-5-aminoimidazole carboxamide ribotide isomerase: hisAF (mru_1337), hisA (mru_1717).
(5) N-(5'-Phospho-D-1'-ribulosylformimino)-5-amino-1-(5''-phospho-D-ribosyl)-4-imidazolecarboxamide => D-erythro-1-(Imidazol-4-yl)glycerol 3-phosphate. N-(5'-Phospho-D-1'-ribulosylformimino)-5-amino-1-(5''-phospho-D-ribosyl)-4-imidazolecarboxamide + L-Glutamine <=> D-erythro-1-(Imidazol-4-yl)glycerol 3-phosphate + 1-(5'-Phosphoribosyl)-5-amino-4-imidazolecarboxamide + L-Glutamate (R04558, EC 4.3.2.10). Catalysed by imidazole glycerol-phosphate synthase subunit HisF: hisF (mru_0135); imidazole glycerol-phosphate synthase subunit HisH: hisH (mru_0182).
(6) D-erythro-1-(Imidazol-4-yl)glycerol 3-phosphate => 3-(Imidazol-4-yl)-2-oxopropyl phosphate. D-erythro-1-(Imidazol-4-yl)glycerol 3-phosphate <=> 3-(Imidazol-4-yl)-2-oxopropyl phosphate + H2O (R03457, EC 4.2.1.19). Catalysed by imidazoleglycerol-phosphate dehydratase: hisB (mru_2139).
(7) 3-(Imidazol-4-yl)-2-oxopropyl phosphate => L-Histidinol phosphate. L-Histidinol phosphate + 2-Oxoglutarate <=> 3-(Imidazol-4-yl)-2-oxopropyl phosphate + L-Glutamate (R03243, EC 2.6.1.9). Catalysed by histidinol-phosphate aminotransferase: hisC (mru_0454).
(8) L-Histidinol phosphate => L-Histidinol. Reaction R03013. No gene is listed for this step.
(9) L-Histidinol => L-Histidinal. L-Histidinol + NAD+ <=> L-Histidinal + NADH + H+ (R03012, EC 1.1.1.23). Catalysed by histidinol dehydrogenase: hisD (mru_1015).
(10) L-Histidinal => L-Histidine. L-Histidinal + H2O + NAD+ <=> L-Histidine + NADH + H+ (R01163, EC 1.1.1.23). Catalysed by histidinol dehydrogenase: hisD.

## Methionine biosynthesis, aspartate => homoserine => methionine (module M00017, partly present)
(1) L-Aspartate => 4-Phospho-L-aspartate. Reaction R00480 (ask), as in step 1 of module M00527.
(2) 4-Phospho-L-aspartate => L-Aspartate 4-semialdehyde. Reaction R02291 (asd), as in step 2 of module M00527.
(3) L-Aspartate 4-semialdehyde => L-Homoserine. L-Homoserine + NAD+ <=> L-Aspartate 4-semialdehyde + NADH + H+ (R01773, EC 1.1.1.3). Catalysed by homoserine dehydrogenase: hom (mru_1140). Alternatively: L-Homoserine + NADP+ <=> L-Aspartate 4-semialdehyde + NADPH + H+ (R01775, EC 1.1.1.3). Catalysed by homoserine dehydrogenase: hom.
(4) L-Homoserine => O-Succinyl-L-homoserine. Succinyl-CoA + L-Homoserine <=> CoA + O-Succinyl-L-homoserine (R01777, EC 2.3.1.46). Catalysed by homoserine O-acetyltransferase/O-succinyltransferase: metX1 (mru_0611), metX2 (mru_1205).
(5) O-Succinyl-L-homoserine => L-Cystathionine. Reaction R03260. No gene is listed for this step.
(6) From the product of step 3: L-Homoserine => O-Phospho-L-homoserine. Reaction R01771. No gene is listed for this step.
(7) O-Phospho-L-homoserine => L-Cystathionine. Reaction R13363. No gene is listed for this step.
(8) L-Cystathionine => L-Homocysteine. L-Cystathionine + H2O <=> L-Homocysteine + Ammonia + Pyruvate (R01286, EC 4.4.1.13). Catalysed by cysteine-S-conjugate beta-lyase: mru_1940.
(9) L-Homocysteine => L-Methionine. 5-Methyltetrahydropteroyltri-L-glutamate + L-Homocysteine <=> Tetrahydropteroyltri-L-glutamate + L-Methionine (R04405, EC 2.1.1.14). Catalysed by 5-methyltetrahydropteroyltriglutamate--homocysteine methyltransferase: metE (mru_1620).

## Shikimate pathway, phosphoenolpyruvate + erythrose-4P => chorismate (module M00022, partly present)
(1) Phosphoenolpyruvate + D-Erythrose 4-phosphate => 2-Dehydro-3-deoxy-D-arabino-heptonate 7-phosphate. Reaction R01826. No gene is listed for this step.
(2) 2-Dehydro-3-deoxy-D-arabino-heptonate 7-phosphate => 3-Dehydroquinate. Reaction R03083. No gene is listed for this step.
(3) 3-Dehydroquinate => 3-Dehydroshikimate. 3-Dehydroquinate <=> 3-Dehydroshikimate + H2O (R03084, EC 4.2.1.10). Catalysed by 3-dehydroquinate dehydratase I: aroD (mru_1089).
(4) 3-Dehydroshikimate => Shikimate. Shikimate + NADP+ <=> 3-Dehydroshikimate + NADPH + H+ (R02413, EC 1.1.1.25). Catalysed by shikimate dehydrogenase: aroE (mru_1244).
(5) Shikimate => Shikimate 3-phosphate. ATP + Shikimate <=> ADP + Shikimate 3-phosphate (R02412, EC 2.7.1.71). Catalysed by shikimate kinase: aroK (mru_1676).
(6) Shikimate 3-phosphate => 5-O-(1-Carboxyvinyl)-3-phosphoshikimate. Phosphoenolpyruvate + Shikimate 3-phosphate <=> Orthophosphate + 5-O-(1-Carboxyvinyl)-3-phosphoshikimate (R03460, EC 2.5.1.19). Catalysed by 3-phosphoshikimate 1-carboxyvinyltransferase: aroA (mru_1577).
(7) 5-O-(1-Carboxyvinyl)-3-phosphoshikimate => Chorismate. 5-O-(1-Carboxyvinyl)-3-phosphoshikimate <=> Chorismate + Orthophosphate (R01714, EC 4.2.3.5). Catalysed by chorismate synthase: aroC (mru_1561).

## Phenylalanine biosynthesis, chorismate => phenylpyruvate => phenylalanine (module M00024, partly present)
(1) Chorismate <=> Prephenate (R01715, EC 5.4.99.5). Catalysed by chorismate mutase: aroH (mru_1674).
(2) Prephenate => Phenylpyruvate. Prephenate <=> Phenylpyruvate + H2O + CO2 (R01373, EC 4.2.1.51). Catalysed by prephenate dehydratase: pheA (mru_1992).
(3) Phenylpyruvate => L-Phenylalanine. L-Phenylalanine + 2-Oxoglutarate <=> Phenylpyruvate + L-Glutamate (R00694, EC 2.6.1.1, 2.6.1.9). Catalysed by aspartate aminotransferase: mru_0506, mru_0826; histidinol-phosphate aminotransferase: hisC.

## Tyrosine biosynthesis, chorismate => HPP => tyrosine (module M00025, partly present)
(1) Chorismate => Prephenate. Reaction R01715 (aroH), as in step 1 of module M00024.
(2) Prephenate => 3-(4-Hydroxyphenyl)pyruvate. Prephenate + NAD+ <=> 3-(4-Hydroxyphenyl)pyruvate + CO2 + NADH + H+ (R01728, EC 1.3.1.12). Catalysed by prephenate dehydrogenase: tyrA1 (mru_0468), tyrA2 (mru_1975).
(3) 3-(4-Hydroxyphenyl)pyruvate => L-Tyrosine. L-Tyrosine + 2-Oxoglutarate <=> 3-(4-Hydroxyphenyl)pyruvate + L-Glutamate (R00734, EC 2.6.1.1, 2.6.1.9). Catalysed by aspartate aminotransferase: mru_0506, mru_0826; histidinol-phosphate aminotransferase: hisC.

## Serine biosynthesis, glycerate-3P => serine (module M00020, partly present)
(1) 3-Phospho-D-glycerate <=> 3-Phosphonooxypyruvate. 3-Phospho-D-glycerate + NAD+ <=> 3-Phosphonooxypyruvate + NADH + H+ (R01513, EC 1.1.1.95). Catalysed by D-3-phosphoglycerate dehydrogenase / 2-oxoglutarate reductase: serA (mru_0678).
(2) 3-Phosphonooxypyruvate <=> O-Phospho-L-serine. Reaction R04173. No gene is listed for this step.
(3) O-Phospho-L-serine => L-Serine. O-Phospho-L-serine + H2O <=> L-Serine + Orthophosphate (R00582, EC 3.1.3.3). Catalysed by phosphoserine phosphatase: serB (mru_0388).

## Further reactions
- N-Succinyl-2-L-amino-6-oxoheptanedioate => N-Succinyl-LL-2,6-diaminoheptanedioate. N-Succinyl-LL-2,6-diaminoheptanedioate + 2-Oxoglutarate <=> N-Succinyl-2-L-amino-6-oxoheptanedioate + L-Glutamate (R04475, EC 2.6.1.17). Catalysed by acetylornithine/N-succinyldiaminopimelate aminotransferase: argD.
- L-Methionine => S-Adenosyl-L-methionine. Orthophosphate + Diphosphate + S-Adenosyl-L-methionine <=> ATP + L-Methionine + H2O (R00177, EC 2.5.1.6). Catalysed by S-adenosylmethionine synthetase: metK (mru_0125).
- 2-Oxoglutarate + Acetyl-CoA => (R)-2-Hydroxybutane-1,2,4-tricarboxylate. Acetyl-CoA + H2O + 2-Oxoglutarate <=> (R)-2-Hydroxybutane-1,2,4-tricarboxylate + CoA (R00271, EC 2.3.3.14). Catalysed by methanogen homocitrate synthase: aksA (mru_0385).
- (R)-2-Hydroxybutane-1,2,4-tricarboxylate => (Z)-But-1-ene-1,2,4-tricarboxylate. (R)-2-Hydroxybutane-1,2,4-tricarboxylate <=> (Z)-But-1-ene-1,2,4-tricarboxylate + H2O (R03444, EC 4.2.1.114). Catalysed by methanogen homoaconitase large subunit: aksD (mru_0384); methanogen homoaconitase small subunit: aksE (mru_1689).
- (Z)-But-1-ene-1,2,4-tricarboxylate => Homoisocitrate. Homoisocitrate <=> (Z)-But-1-ene-1,2,4-tricarboxylate + H2O (R04371, EC 4.2.1.114). Catalysed by methanogen homoaconitase large subunit: aksD; methanogen homoaconitase small subunit: aksE.
- (R)-2-Hydroxybutane-1,2,4-tricarboxylate <=> Homoisocitrate (R09720, EC 4.2.1.114). Catalysed by methanogen homoaconitase large subunit: aksD; methanogen homoaconitase small subunit: aksE.
- Homoisocitrate => 2-Oxoadipate. Homoisocitrate + NAD+ <=> 2-Oxoadipate + CO2 + NADH + H+ (R01934, EC 1.1.1.87). Catalysed by methanogen homoisocitrate dehydrogenase: aksF (mru_1033).
- O-Phospho-L-homoserine => L-Threonine. O-Phospho-L-homoserine + H2O <=> L-Threonine + Orthophosphate (R01466, EC 4.2.3.1). Catalysed by threonine synthase: thrC (mru_1492).
- D-Fructose 1,6-bisphosphate <=> D-Glyceraldehyde 3-phosphate. D-Fructose 1,6-bisphosphate <=> Glycerone phosphate + D-Glyceraldehyde 3-phosphate (R01068, EC 4.1.2.13). Catalysed by fructose 1,6-bisphosphate aldolase/phosphatase: fbp (mru_0498); fructose-bisphosphate aldolase / 2-amino-3,7-dideoxy-D-threo-hept-6-ulosonate synthase: mru_0997.
- L-Arogenate => L-Phenylalanine. L-Arogenate <=> L-Phenylalanine + H2O + CO2 (R00691, EC 4.2.1.51). Catalysed by prephenate dehydratase: pheA.
- D-Ribose 5-phosphate => 5-Phospho-alpha-D-ribose 1-diphosphate. ATP + D-Ribose 5-phosphate <=> AMP + 5-Phospho-alpha-D-ribose 1-diphosphate (R01049, EC 2.7.6.1). Catalysed by ribose-phosphate pyrophosphokinase: prs (mru_1634).
- Pyruvate => Oxaloacetate. ATP + Pyruvate + HCO3- <=> ADP + Orthophosphate + Oxaloacetate (R00344, EC 6.4.1.1). Catalysed by pyruvate carboxylase subunit A: pycA (mru_0847); pyruvate carboxylase subunit B: pycB (mru_1888).
- 3-Methyl-2-oxobutanoic acid => alpha-Isopropylmalate. alpha-Isopropylmalate + CoA <=> Acetyl-CoA + 3-Methyl-2-oxobutanoic acid + H2O (R01213, EC 2.3.3.13). Catalysed by 2-isopropylmalate synthase: leuA (mru_2155).
- alpha-Isopropylmalate => (2R,3S)-3-Isopropylmalate. (2R,3S)-3-Isopropylmalate <=> alpha-Isopropylmalate (R10170, EC 4.2.1.33). Catalysed by 3-isopropylmalate/(R)-2-methylmalate dehydratase large subunit: leuC; 3-isopropylmalate/(R)-2-methylmalate dehydratase small subunit: leuD.
- (2R,3S)-3-Isopropylmalate => 4-Methyl-2-oxopentanoate. (2R,3S)-3-Isopropylmalate + NAD+ <=> 4-Methyl-2-oxopentanoate + CO2 + NADH + H+ (R10052, EC 1.1.1.85). Catalysed by 3-isopropylmalate dehydrogenase: leuB.
- L-Aspartate <=> Oxaloacetate. L-Aspartate + 2-Oxoglutarate <=> Oxaloacetate + L-Glutamate (R00355, EC 2.6.1.1). Catalysed by aspartate aminotransferase: mru_0506, mru_0826.
- L-Aspartate => L-Asparagine. ATP + L-Aspartate + L-Glutamine + H2O <=> AMP + Diphosphate + L-Asparagine + L-Glutamate (R00578, EC 6.3.5.4). Catalysed by asparagine synthase (glutamine-hydrolysing): asnB (mru_1143).
- L-Glutamate => L-Glutamine. ATP + L-Glutamate + Ammonia <=> ADP + Orthophosphate + L-Glutamine (R00253, EC 6.3.1.2). Catalysed by glutamine synthetase: glnA1 (mru_0350), glnA2 (mru_2078).
- Glycine <=> L-Serine. 5,10-Methylenetetrahydrofolate + Glycine + H2O <=> Tetrahydrofolate + L-Serine (R00945, EC 2.1.2.1). Catalysed by glycine hydroxymethyltransferase: glyA (mru_0122).
- O-Phospho-L-serine => L-Cysteine. O-Phospho-L-serine + Hydrogen sulfide <=> L-Cysteine + Orthophosphate (R07274, EC 2.5.1.47). Catalysed by cysteine synthase: cysKM1, cysKM2.
- L-Histidinol => L-Histidine. L-Histidinol + 2 NAD+ + H2O <=> L-Histidine + 2 NADH + 2 H+ (R01158, EC 1.1.1.23). Catalysed by histidinol dehydrogenase: hisD.
- L-Leucine <=> 4-Methyl-2-oxopentanoate. L-Leucine + 2-Oxoglutarate <=> 4-Methyl-2-oxopentanoate + L-Glutamate (R01090, EC 2.6.1.42). Catalysed by branched-chain amino acid aminotransferase: ilvE.

## Modules complete in this genome
- Lysine biosynthesis, DAP aminotransferase pathway, aspartate => lysine (M00527)
- Valine/isoleucine biosynthesis, pyruvate => valine / 2-oxobutanoate => isoleucine (M00019)
- Cysteine biosynthesis, serine => cysteine (M00021)
- Tryptophan biosynthesis, chorismate => tryptophan (M00023)
- Ornithine biosynthesis, glutamate => ornithine (M00028)
- Glycolysis, core module involving three-carbon compounds (M00002)
- PRPP biosynthesis, ribose-5P => PRPP (M00005)
- Isoleucine biosynthesis, pyruvate => 2-oxobutanoate (M00535)
- 2-Oxocarboxylic acid chain extension, 2-oxoglutarate => 2-oxoadipate => 2-oxopimelate => 2-oxosuberate (M00608)
- Pentose phosphate pathway, archaea, fructose-6P => ribose-5P (M00580)
- Leucine biosynthesis, 2-oxoisovalerate => 2-oxoisocaproate (M00432)
- Arginine biosynthesis, ornithine => arginine (M00844)
